One subsystem of 1263835.4 (emmamglass/PATHGENN), a genome-scale metabolic model of Mycoplasmoides pneumoniae MAC: 6 reactions and 5 genes.
The model file names no subsystems; reactions are grouped by the subsystem or pathway that their identifiers have in BiGG, VMH, KEGG or MetaCyc, so a group may be only a fragment of its pathway.
Gene identifiers with a prefix, such as mamo:A6B35_32655, appear to be sequence matches in KEGG and can belong to other species.

1. Creatine amidinohydrolase, EC 3.5.3.3
   Creatine + H2O -> Urea + Sarcosine  (cytosol)
   Genes: mamo:A6B35_32655 or ptp:RCA23_c24450

2. dihydrolipoylprotein:NAD+ oxidoreductase, EC 1.8.1.4
   Dihydrolipolprotein + NAD <-> Lipoylprotein + NADH + H+  (cytosol)
   Genes: mpj:MPNE_0452

3. 5,10-Methylenetetrahydrofolate:glycine hydroxymethyltransferase, EC 2.1.2.1
   L-Serine + Tetrahydrofolate <-> H2O + Glycine + 5-10-Methylenetetrahydrofolate  (cytosol)
   Genes: mpm:MPNA5760

4. ATP:L-aspartate 4-phosphotransferase, EC 2.7.2.4
   ATP + L-Aspartate <-> 4-Phospho-L-aspartate + ADP  (cytosol)

5. Aspartate-Semialdehyde Dehydrogenase, EC 1.2.1.11
   NADPH + 4-Phospho-L-aspartate + H+ <-> NADP + L-Aspartate4-semialdehyde + Phosphate  (cytosol)
   Genes: kci:CKCE_0405

6. L-Serine Hydro-Lyase (Adding Hydrogen Sulfide, L-Cysteine-Forming), EC 4.2.1.22
   L-Serine + H+ + H2S <-> H2O + L-Cysteine  (cytosol)

Subsystem: Glycine, serine and threonine metabolism